Alanine and aspartate metabolism in Bacillus thuringiensis IBL 4222
Subsystem of AGORA2 Bacillus thuringiensis IBL 4222, a genome-scale metabolic model of Bacillus thuringiensis IBL 4222, version 2.01. It holds 11 reactions and 34 genes.

- L-alanine + H2O + NAD+ -> H+ + NADH + Ammonium + Pyruvate in the cytosol. L-alanine dehydrogenase (EC 1.4.1.1), encoded by 527020.3.1838.peg or 527020.3.1931.peg or 527020.3.3509.peg or 527020.3.3644.peg or 527020.3.6331.peg.
- L-alanine <-> D-alanine in the cytosol. Alanine Racemase (EC 5.1.1.1), encoded by 527020.3.6076.peg or 527020.3.6492.peg.
- 2 D-alanine + ATP -> ADP + D-Alanyl-D-alanine + H+ + phosphate in the cytosol. D-alanine--D-alanine ligase (EC 6.3.2.4), no gene assigned.
- D-alanine + FAD + H2O -> FADH2 + Ammonium + Pyruvate in the cytosol. D-Amino acid dehydrogenase (EC 1.4.99.1), encoded by BTHUR0014_RS12365.
- N(omega)-(L-Arginino)succinate <-> L-arginine + Fumarate in the cytosol. Argininosuccinate Lyase (EC 4.3.2.1), encoded by 527020.3.1997_26.peg or 527020.3.4889_25.peg or 527020.3.590_25.peg or 527020.3.669_26.peg.
- L-aspartate + ATP + L-citrulline -> AMP + N(omega)-(L-Arginino)succinate + H+ + Diphosphate in the cytosol. Argininosuccinate Synthase (EC 6.3.4.5), encoded by 527020.3.1996_23.peg.
- L-aspartate + ATP + L-glutamine + H2O -> AMP + L-asparagine + L-glutamate + H+ + Diphosphate in the cytosol. Asparagine Synthase (Glutamine-Hydrolysing) (EC 6.3.5.4), encoded by 527020.3.4775_11.peg or 527020.3.5096_14.peg or 527020.3.5708_11.peg or 527020.3.6261_12.peg.
- L-asparagine + H2O -> L-aspartate + Ammonium in the cytosol. L-Asparagine Amidohydrolase / Cyanoamino Acid Metabolism / Nitrogen Metabolism Ec:3.5.1.1 Ec:3.5.1.38, encoded by 527020.3.4035_15.peg or 527020.3.4036_15.peg or 527020.3.5498_15.peg.
- L-aspartate + ATP + Ammonium -> AMP + L-asparagine + H+ + Diphosphate in the cytosol. asparagine synthetase (EC 6.3.1.1), encoded by 527020.3.5761.peg.
- L-aspartate -> Fumarate + Ammonium in the cytosol. L-aspartase (EC 4.3.1.1), encoded by BTHUR0014_RS08325 or BTHUR0014_RS02830.
- 2-Oxoglutarate + L-aspartate <-> L-glutamate + Oxaloacetate in the cytosol. Aspartate Transaminase (EC 2.6.1.1), encoded by 527020.3.159.peg or 527020.3.2194.peg or 527020.3.3940.peg or 527020.3.4519.peg or 527020.3.5547.peg or 527020.3.5993.peg or 527020.3.6533.peg or 527020.3.6561.peg or 527020.3.6612.peg or 527020.3.6634.peg or 527020.3.904.peg.

Genes: 527020.3.1838.peg, 527020.3.1931.peg, 527020.3.3509.peg, 527020.3.3644.peg, 527020.3.6331.peg, 527020.3.6076.peg, 527020.3.6492.peg, 527020.3.1997_26.peg, 527020.3.4889_25.peg, 527020.3.590_25.peg, 527020.3.669_26.peg, 527020.3.1996_23.peg, 527020.3.4775_11.peg, 527020.3.5096_14.peg, 527020.3.5708_11.peg, 527020.3.6261_12.peg, 527020.3.5761.peg, BTHUR0014_RS08325, BTHUR0014_RS02830, 527020.3.159.peg, 527020.3.2194.peg, 527020.3.3940.peg, 527020.3.4519.peg, 527020.3.5547.peg, 527020.3.5993.peg, 527020.3.6533.peg, 527020.3.6561.peg, 527020.3.6612.peg, 527020.3.6634.peg, 527020.3.904.peg, BTHUR0014_RS12365, 527020.3.4035_15.peg, 527020.3.4036_15.peg, 527020.3.5498_15.peg